Reactions with no subsystem in an organism or community that the file does not name (part 2 of 6)
Subsystem of iYLW1028 (Fxe/biomodels), a genome-scale metabolic model of an organism or community that the file does not name. It holds 1085 reactions and 848 genes.

- c160acp + CoA <=> Acyl carrier Protein + Palmitoyl-CoA (n-C16:0CoA) in the cytosol. hexadecanoyl-ACP acyl-carrier-protein transferase, encoded by ACPL_1525 or ACPL_6051 or ACPL_6052 or ACPL_6053 or ACPL_6054 or ACPL_6055 or ACPL_6078 or ACPL_6082 or ACPL_6147 or ACPL_6148 or ACPL_6149.
- CoA + ocaylacp <=> Acyl carrier Protein + Stearoyl-CoA (n-C18:0CoA) in the cytosol. stearyl-ACP acyl-carrier-protein transferase, encoded by ACPL_1525 or ACPL_6051 or ACPL_6052 or ACPL_6053 or ACPL_6054 or ACPL_6055 or ACPL_6078 or ACPL_6082 or ACPL_6147 or ACPL_6148 or ACPL_6149.
- Acyl carrier Protein + H2O => apoacp + Pantetheine 4'-phosphate in the cytosol. acyl carrier protein phosphodiesterase, no gene assigned.
- apoacp + CoA => Acyl carrier Protein + Adenosine 3',5'-bisphosphate in the cytosol. CoA apo-acyl-carrier-protein pantetheinephosphotransferase, encoded by ACPL_842.
- apoprotein + lipacp <=> Acyl carrier Protein + H+ + prlysine in the cytosol. lipoyl-[acp]:protein N6-lipoyltransferase, encoded by ACPL_1613.
- H2O + Adenosine 3',5'-bisphosphate => AMP C10H12N5O7P + H+ + Phosphate in the cytosol. adenosine 3',5'-bisphosphate 3'-phosphohydrolase, encoded by ACPL_7784.
- ATP C10H12N5O13P3 + Pantetheine 4'-phosphate => Dephospho-CoA + Diphosphate in the cytosol. ATP:pantetheine-4'-phosphate adenylyltransferase, encoded by ACPL_7323.
- ATP C10H12N5O13P3 + Dephospho-CoA => ADP C10H12N5O10P2 + CoA in the cytosol. dephospho-CoA kinase (coaE), encoded by ACPL_1833.
- H2O + Stearoyl-CoA (n-C18:0CoA) => CoA + H+ + Octadecanoate (n-C18:0) in the cytosol. acyl-CoA thioesterase II, encoded by ACPL_1816.
- ATP C10H12N5O13P3 + CoA + H+ + Octadecanoate (n-C18:0) => AMP C10H12N5O7P + Diphosphate + Stearoyl-CoA (n-C18:0CoA) in the cytosol. fatty-acid--CoA ligase octadecanoate, encoded by ACPL_1791 or ACPL_1985 or ACPL_3118 or ACPL_3119 or ACPL_4110 or ACPL_1014 or ACPL_4131 or ACPL_4548 or ACPL_7673 or ACPL_5216 or ACPL_5507 or ACPL_5737 or (ACPL_6079 and ACPL_6080) or ACPL_6139 or ACPL_6156 or (ACPL_6192 and ACPL_6194) or ACPL_6244 or ACPL_6317 or ACPL_7673 or ACPL_7867 or ACPL_1013 or ACPL_1014 or ACPL_1021 or ACPL_1024.
- FAD + Palmitoyl-CoA (n-C16:0CoA) => FADH2 + Trans-Hexadec-2-enoyl-CoA in the cytosol. Palmitoyl-CoA:oxygen 2-oxidoreductase, encoded by ACPL_978 or ACPL_2420 or ACPL_149 or ACPL_7666 or ACPL_7667.
- (S)-3-Hydroxyhexadecanoyl-CoA <=> H2O + Trans-Hexadec-2-enoyl-CoA in the cytosol. S-3-Hydroxyhexadecanoyl-CoA hydro-lyase, encoded by ACPL_1890 or ACPL_2436 or ACPL_4506 or ACPL_7091 or ACPL_7403 or ACPL_7846.
- H+ + Trans-Hexadec-2-enoyl-CoA + NADH => NAD+ + Palmitoyl-CoA (n-C16:0CoA) in the cytosol. acyl-CoA dehydrogenase hexadecanoyl-CoA, encoded by ACPL_2814 or ACPL_4679 or ACPL_978.
- Glycerol 3-phosphate + Palmitoyl-CoA (n-C16:0CoA) => 1-hexadecanoyl-sn-glycerol 3-phosphate + CoA in the cytosol. palmitoyl-glycerol-3-phosphate O-acyltransferase, encoded by ACPL_7319.
- 1-hexadecanoyl-sn-glycerol 3-phosphate + Palmitoyl-[acp] => Acyl carrier Protein + 1,2-dihexadecanoyl-sn-glycerol 3-phosphate in the cytosol. 1-hexadecanoyl-sn-glycerol 3-phosphate O-acyltransferase n-C16 0, encoded by ACPL_1367 or ACPL_1680 or ACPL_4344 or ACPL_6459 or ACPL_7339 or ACPL_7542 or ACPL_7622.
- CTP C9H12N3O14P3 + 1,2-dihexadecanoyl-sn-glycerol 3-phosphate <=> CDP-1,2-dihexadecanoylglycerol + Diphosphate in the cytosol. CDP-diacylglycerol synthetase n-C16 0, encoded by ACPL_7257.
- CDP-1,2-dihexadecanoylglycerol + Glycerol 3-phosphate <=> CMP C9H12N3O8P + Phosphatidylglycerophosphate (dihexadecanoyl, n-C16:0) in the cytosol. Phosphatidylglycerol synthase n-C16 0, encoded by ACPL_1710 or ACPL_5078 or ACPL_6547 or ACPL_7187.
- 2 CDPglycerol + H2O <=> 2 CMP C9H12N3O8P + glycerop in the cytosol. CDP-glycerol glycerophosphotransferase, no gene assigned.
- CDP-1,2-ditetradecanoylglycerol + Glycerol 3-phosphate <=> CMP C9H12N3O8P + Phosphatidylglycerophosphate (ditetradecanoyl, n-C14:0) in the cytosol. Phosphatidylglycerol synthase n-C14 0, encoded by ACPL_1710 or ACPL_5078 or ACPL_6547 or ACPL_7187.
- CDP-1,2-ditetradec-7-enoylglycerol + Glycerol 3-phosphate <=> CMP C9H12N3O8P + Phosphatidylglycerophosphate (ditetradec-7-enoyl, n-C14:1) in the cytosol. Phosphatidylglycerol synthase n-C14 1, encoded by ACPL_1710 or ACPL_5078 or ACPL_6547 or ACPL_7187.
- CDP-1,2-dihexadec-9-enoylglycerol + Glycerol 3-phosphate <=> CMP C9H12N3O8P + Phosphatidylglycerophosphate (dihexadec-9-enoyl, n-C16:1) in the cytosol. Phosphatidylglycerol synthase n-C16 1, encoded by ACPL_1710 or ACPL_5078 or ACPL_6547 or ACPL_7187.
- cdpdpgl + Glycerol 3-phosphate <=> CMP C9H12N3O8P + dpcgp in the cytosol. isoheptadecanoyl-CDPdiacylglycerol sn-glycerol-3-phosphate 3-phosphatidyltransferase, encoded by ACPL_1710 or ACPL_5078 or ACPL_6547 or ACPL_7187.
- cdpgl + Glycerol 3-phosphate <=> CMP C9H12N3O8P + dppgl3p in the cytosol. anteisoheptadecanoyl-CDPdiacylglycerol sn-glycerol-3-phosphate 3-phosphatidyltransferase, encoded by ACPL_1710 or ACPL_5078 or ACPL_6547 or ACPL_7187.
- cdpdylgl + Glycerol 3-phosphate <=> CMP C9H12N3O8P + dtppylgp in the cytosol. isotetradecanoyl-CDPdiacylglycerol sn-glycerol-3-phosphate 3-phosphatidyltransferase, encoded by ACPL_1710 or ACPL_5078 or ACPL_6547 or ACPL_7187.
- cdpdgl + Glycerol 3-phosphate <=> CMP C9H12N3O8P + diagphe in the cytosol. anteisopentadecanoyl-CDPdiacylglycerol sn-glycerol-3-phosphate 3-phosphatidyltransferase, encoded by ACPL_1710 or ACPL_5078 or ACPL_6547 or ACPL_7187.
- cdpdhgl + Glycerol 3-phosphate <=> CMP C9H12N3O8P + dihexpgl in the cytosol. isohexadecanoyl-CDPdiacylglycerol sn-glycerol-3-phosphate 3-phosphatidyltransferase, encoded by ACPL_1710 or ACPL_5078 or ACPL_6547 or ACPL_7187.
- CDP-1,2-didodecanoylglycerol + Glycerol 3-phosphate <=> CMP C9H12N3O8P + Phosphatidylglycerophosphate (didodecanoyl, n-C12:0) in the cytosol. Phosphatidylglycerol synthase n-C12 0, encoded by ACPL_1710 or ACPL_5078 or ACPL_6547 or ACPL_7187.
- ADP C10H12N5O10P2 + CDP C9H12N3O11P2 <=> ATP C10H12N5O13P3 + CMP C9H12N3O8P in the cytosol. cytidylate kinase, encoded by ACPL_6312.
- CMP C9H12N3O8P + H2O + H+ => Ammonium + UMP C9H11N2O9P in the cytosol. dCMP deaminase (CMP), encoded by ACPL_177.
- H2O + UMP C9H11N2O9P => H+ + Phosphate + Uridine in the cytosol. Uridine 5'-monophosphate phosphohydrolase, encoded by ACPL_680 or ACPL_888.
- ATP C10H12N5O13P3 + Uridine => ADP C10H12N5O10P2 + UMP C9H11N2O9P in the cytosol. ATP uridine 5'-phosphotransferase, encoded by ACPL_4365 or ACPL_5292.
- 5-Phospho-alpha-D-ribose 1-diphosphate + Uracil <=> Diphosphate + UMP C9H11N2O9P in the cytosol. uracil phosphoribosyltransferase, encoded by ACPL_7753 or ACPL_6478.
- ITP C10H11N4O14P3 + Uridine <=> IDP C10H11N4O11P2 + UMP C9H11N2O9P in the cytosol. ITP uridine 5'-phosphotransferase, encoded by ACPL_4365 or ACPL_5292.
- ATP C10H12N5O13P3 + IDP C10H11N4O11P2 => ADP C10H12N5O10P2 + ITP C10H11N4O14P3 in the cytosol. nucleoside-diphosphate kinase, encoded by ACPL_1365.
- H2O + ITP C10H11N4O14P3 => IMP C10H11N4O8P + Diphosphate in the cytosol. dITP/XTP pyrophosphatase, encoded by ACPL_1172.
- H2O + IMP C10H11N4O8P <=> 5-Formamido-1-(5-phospho-D-ribosyl)imidazole-4-carboxamide in the cytosol. IMP 1 2-hydrolase decyclizing, encoded by ACPL_897.
- 10-Formyltetrahydrofolate + 5-Amino-1-(5-Phospho-D-ribosyl)imidazole-4-carboxamide <=> 5-Formamido-1-(5-phospho-D-ribosyl)imidazole-4-carboxamide + 5,6,7,8-Tetrahydrofolate in the cytosol. 10-Formyltetrahydrofolate 5'-phosphoribosyl-5-amino-4-, encoded by ACPL_897.
- S Aminomethyldihydrolipoylprotein CH6NS2X + 5,6,7,8-Tetrahydrofolate <=> Dihydrolipolprotein H2S2X + 5,10-Methylenetetrahydrofolate + Ammonium in the cytosol. S-aminomethyldihydrolipoylprotein 6S-tetrahydrofolate, encoded by (ACPL_1621 and ACPL_5074) or (ACPL_4517 and ACPL_5074).
- Dihydrolipolprotein H2S2X + NAD+ <=> H+ + Lipoylprotein S2X + NADH in the cytosol. dihydrolipoylprotein NAD oxidoreductase, encoded by ACPL_2053 or (ACPL_4412 and ACPL_5074) or ACPL_5074 or ACPL_7730.
- Glycine + H+ + Lipoylprotein S2X => S Aminomethyldihydrolipoylprotein CH6NS2X + CO2 in the cytosol. glycine lipoylprotein oxidoreductase decarboxylating and, encoded by ACPL_4412.
- CO2 + 5,10-Methylenetetrahydrofolate + NADH + Ammonium => Glycine + NAD+ + 5,6,7,8-Tetrahydrofolate in the cytosol. glycine cleavage system, encoded by ACPL_2053 or ACPL_1621.
- Acetyl-CoA + Glycine <=> L-2-Amino-3-oxobutanoate + CoA in the cytosol. glycine C-acetyltransferase, encoded by ACPL_7029.
- L-2-Amino-3-oxobutanoate + H+ => Aminoacetone + CO2 in the cytosol. L-2-amino-3-oxobutanoate decarboxylation spontaneous, encoded by peg_._0.
- Aminoacetone + H2O + O2 => Hydrogen peroxide + Methylglyoxal + Ammonium in the cytosol. rxsp0219, encoded by ACPL_3926.
- Glycine + H2O + O2 => Glyoxylate + Hydrogen peroxide + Ammonium in the cytosol. Aminoacetic acid oxygen oxidoreductase deaminating, encoded by ACPL_818.
- thr-L <=> Acetaldehyde + Glycine in the cytosol. L-Threonine acetaldehyde-lyase, encoded by ACPL_1699 or ACPL_4877.
- Acetaldehyde + H+ + NADH => Ethanol + NAD+ in the cytosol. Ethanol NAD oxidoreductase, encoded by ACPL_2360 or ACPL_4572 or ACPL_4766 or ACPL_5555 or ACPL_6516 or ACPL_1152.
- Ethanol + NADP+ <=> Acetaldehyde + H+ + NADPH in the cytosol. Alcohol dehydrogenase (NADP + ), encoded by ACPL_6516.
- Acetaldehyde + H2O + NAD+ <=> Acetate + 2 H+ + NADH in the cytosol. Acetaldehyde NAD oxidoreductase, encoded by ACPL_7230 or (ACPL_1056 and ACPL_7756) or ACPL_1056.
- Acetate + ATP C10H12N5O13P3 + CoA + H+ => Acetyl-CoA + AMP C10H12N5O7P + Diphosphate in the cytosol. Acetate CoA ligase AMP-forming, encoded by ACPL_2516 or ACPL_473 or ACPL_7032.
- Acetate + Butanoyl-CoA <=> Acetyl-CoA + Butyrate (n-C4:0) in the cytosol. acetate CoA-transferase, encoded by ACPL_2754.
- Acetyl-CoA + H2O + 2,3,4,5-Tetrahydrodipicolinate <=> N Acetyl L 2 amino 6 oxopimelate + CoA in the cytosol. Acetyl-CoA L-2 3 4 5-tetrahydrodipicolinate N2-acetyltransferase, encoded by ACPL_7742.
- Acetyl-CoA + Butanoyl-CoA <=> 3-Oxohexanoyl-CoA + CoA in the cytosol. Acetyl-CoA acetyl-CoA C-acetyltransferase, encoded by ACPL_2501 or ACPL_2501 or ACPL_2501 or ACPL_2501 or ACPL_5497 or ACPL_5497 or ACPL_7090 or ACPL_7418 or ACPL_7418 or ACPL_948 or ACPL_948.
- (S)-3-Hydroxyhexanoyl-CoA + NAD+ <=> 3-Oxohexanoyl-CoA + H+ + NADH in the cytosol. S-Hydroxyhexanoyl-CoA NAD oxidoreductase, encoded by ACPL_2500 or (ACPL_2500 and ACPL_7091) or (ACPL_2500 and ACPL_7436).
- Acetyl-CoA + Octanoyl-CoA (n-C8:0CoA) <=> 3-Oxodecanoyl-CoA + CoA in the cytosol. Octanoyl-CoA acetyl-CoA C-acyltransferase, encoded by ACPL_2501 or ACPL_2501 or ACPL_5497 or ACPL_7090 or ACPL_7418 or ACPL_948.
- 3hdccoa + NAD+ <=> 3-Oxodecanoyl-CoA + H+ + NADH in the cytosol. S-Hydroxydecanoyl-CoA NAD oxidoreductase, encoded by ACPL_2500 or (ACPL_2500 and ACPL_7091) or (ACPL_2500 and ACPL_7436).
- Acetyl-CoA + Tetradecanoyl-CoA (n-C14:0CoA) <=> 3-Oxohexadecanoyl-CoA + CoA in the cytosol. myristoyl-CoA acetylCoA C-myristoyltransferase, encoded by ACPL_2501 or ACPL_2501 or ACPL_5497 or ACPL_7090 or ACPL_7418 or ACPL_948.
- (S)-3-Hydroxyhexadecanoyl-CoA + NAD+ <=> 3-Oxohexadecanoyl-CoA + H+ + NADH in the cytosol. S-3-Hydroxyhexadecanoyl-CoA NAD oxidoreductase, encoded by ACPL_2500 or (ACPL_2500 and ACPL_7091) or (ACPL_2500 and ACPL_7436).
- Acetyl-CoA + Decanoyl CoA C31H50N7O17P3S <=> 3-Oxododecanoyl-CoA + CoA in the cytosol. Decanoyl-CoA acetyl-CoA C-acyltransferase, encoded by ACPL_2501 or ACPL_2501 or ACPL_5497 or ACPL_7090 or ACPL_7418 or ACPL_948.
- (S)-3-Hydroxydodecanoyl-CoA + NAD+ <=> 3-Oxododecanoyl-CoA + H+ + NADH in the cytosol. S-3-Hydroxydodecanoyl-CoA NAD oxidoreductase, encoded by ACPL_2500 or (ACPL_2500 and ACPL_7091) or (ACPL_2500 and ACPL_7436).
- Acetyl-CoA + Hexanoyl-CoA (n-C6:0CoA) <=> 3-Oxooctanoyl-CoA + CoA in the cytosol. Hexanoyl-CoA acetyl-CoA C-acyltransferase, encoded by ACPL_2501 or ACPL_2501 or ACPL_5497 or ACPL_7090 or ACPL_7418 or ACPL_948.
- (S)-3-Hydroxyoctanoyl-CoA + NAD+ <=> 3-Oxooctanoyl-CoA + H+ + NADH in the cytosol. S-Hydroxyoctanoyl-CoA NAD oxidoreductase, encoded by ACPL_2500 or (ACPL_2500 and ACPL_7091) or (ACPL_2500 and ACPL_7436).
- Acetyl-CoA + Dodecanoyl CoA n C120CoA C33H54N7O17P3S <=> 3-Oxotetradecanoyl-CoA + CoA in the cytosol. Lauroyl-CoA acetyl-CoA C-acyltransferase, encoded by ACPL_2501 or ACPL_2501 or ACPL_5497 or ACPL_7090 or ACPL_7418 or ACPL_948.
- (S)-3-Hydroxytetradecanoyl-CoA + NAD+ <=> 3-Oxotetradecanoyl-CoA + H+ + NADH in the cytosol. S-3-Hydroxytetradecanoyl-CoA NAD oxidoreductase, encoded by ACPL_2500 or (ACPL_2500 and ACPL_7091) or (ACPL_2500 and ACPL_7436).
- Acetyl-CoA + ATP C10H12N5O13P3 + Bicarbonate => ADP C10H12N5O10P2 + H+ + Malonyl CoA C24H33N7O19P3S + Phosphate in the cytosol. Acetyl-CoA carbon-dioxide ligase ADP-forming, encoded by ACPL_7566.
- Acetyl-CoA + Succinyl-CoA <=> CoA + 3-Oxoadipyl-CoA in the cytosol. acetyl-CoA acyltransferase (fadA), encoded by ACPL_948.
- (3S)-3-Hydroxyadipyl-CoA + NAD+ <=> H+ + NADH + 3-Oxoadipyl-CoA in the cytosol. S-3-hydroxyacyl-CoA NAD oxidoreductase, encoded by ACPL_2500 or (ACPL_2500 and ACPL_7091) or (ACPL_2500 and ACPL_7436).
- R Acetoin + CoA + NAD+ <=> Acetaldehyde + Acetyl-CoA + H+ + NADH in the cytosol. Acetoin dehydrogenase, encoded by ACPL_3123.
- 2-Deoxy-D-ribose 5-phosphate <=> Acetaldehyde + Glyceraldehyde 3-phosphate in the cytosol. 2-Deoxy-D-ribose-5-phosphate acetaldehyde-lyase, encoded by ACPL_653 or ACPL_7754.
- D-Fructose 1,6-bisphosphate <=> Dihydroxyacetone phosphate + Glyceraldehyde 3-phosphate in the cytosol. D-Fructose-1 6-bisphosphate D-glyceraldehyde-3-phosphate-lyase, encoded by ACPL_218.
- Glyceraldehyde 3-phosphate <=> Dihydroxyacetone phosphate in the cytosol. triosephosphate isomerase (TIM), encoded by ACPL_1856.
- D-Fructose 1-phosphate <=> Dihydroxyacetone phosphate + D-Glyceraldehyde in the cytosol. D-Fructose 1-phosphate D-glyceraldehyde-3-phosphate-lyase, encoded by ACPL_218.
- L-Rhamnulose 1-phosphate <=> Dihydroxyacetone phosphate + lald-L in the cytosol. L-Rhamnulose-1-phosphate lactaldehyde-lyase, encoded by ACPL_2313.
- Sedoheptulose 1,7-bisphosphate <=> Dihydroxyacetone phosphate + D-Erythrose 4-phosphate in the cytosol. Sedoheptulose 1 7-bisphosphate D-glyceraldehyde-3-phosphate-lyase, encoded by ACPL_218.
- Dihydroxyacetone phosphate + H+ + NADH => Glycerol 3-phosphate + NAD+ in the cytosol. glycerol-3-phosphate dehydrogenase, encoded by ACPL_3711.
- FAD + Glycerol 3-phosphate => Dihydroxyacetone phosphate + FADH2 in the cytosol. Glycerol-3-phosphate dehydrogenase, encoded by ACPL_5625 or ACPL_3763 or ACPL_3763.
- Dihydroxyacetone phosphate + H+ + NADPH => Glycerol 3-phosphate + NADP+ in the cytosol. glycerol-3-phosphate dehydrogenase, encoded by ACPL_3711 or ACPL_7338.
- Sn-Glycero-3-phosphocholine + H2O <=> Choline + Glycerol 3-phosphate in the cytosol. sn-Glycero-3-phosphocholine glycerophosphohydrolase, encoded by ACPL_5355 or ACPL_8296.
- Choline + NAD+ <=> Betaine aldehyde + H+ + NADH in the cytosol. choline dehydrogenase, encoded by ACPL_2173.
- Betaine aldehyde + H2O + NAD+ => Glycine betaine + 2 H+ + NADH in the cytosol. betaine-aldehyde dehydrogenase (betB, gbsA), encoded by ACPL_1056 or ACPL_7755.
- Sn-Glycero-3-phosphoethanolamine + H2O <=> Ethanolamine + Glycerol 3-phosphate in the cytosol. sn-Glycero-3-phosphoethanolamine glycerophosphohydrolase, encoded by ACPL_5355 or ACPL_8296.
- CTP C9H12N3O14P3 + Glycerol 3-phosphate => CDPglycerol + Diphosphate in the cytosol. glycerol-3-phosphate cytidylyltransferase, no gene assigned.
- cdpdag + Glycerol 3-phosphate => CMP C9H12N3O8P + pgp in the cytosol. CDP-diacylglycerol-glycerol-3-phosphate 3-phosphatidyltransferase, encoded by ACPL_7187.
- CMP C9H12N3O8P + H2O => cytidine + H+ + Phosphate in the cytosol. Cytidine-5'-monophosphate phosphohydrolase, encoded by ACPL_680 or ACPL_888.
- cytidine + H2O + H+ => Ammonium + Uridine in the cytosol. cytidine deaminase, encoded by ACPL_7768.
- GTP C10H12N5O14P3 + Uridine => GDP C10H12N5O11P2 + UMP C9H11N2O9P in the cytosol. GTP uridine 5'-phosphotransferase, encoded by ACPL_4365 or ACPL_5292.
- UDP-N-acetylmuramoyl-L-alanyl-gamma-D-glutamyl-L-lysyl-D-alanyl-D-alanine + Undecaprenyl phosphate <=> Undecaprenyl-diphospho-N-acetylmuramoyl-L-alanyl-gamma-D-glutamyl-L-lysyl-D-alanyl-D-alanine + UMP C9H11N2O9P in the cytosol. UDPMurAcoyl-L-Ala-D-gamma-Glu-L-Lys-D-Ala-D-Ala undecaprenyl-, encoded by ACPL_1759 or ACPL_4935.
- Undecaprenyl-diphospho-N-acetylmuramoyl-L-alanyl-gamma-D-glutamyl-L-lysyl-D-alanyl-D-alanine + UDP-N-acetyl-D-glucosamine <=> Undecaprenyl-diphospho-N-acetylmuramoyl-(N-acetylglucosamine)-L-alanyl-gamma-D-glutamyl-L-lysyl-D-alanyl-D-alanine + UDP C9H11N2O12P2 in the cytosol. UDP-N-acetylglucosamine-N-acetylmuramyl-pentapeptidepyrophosphoryl-undecaprenol N-acetylglucosamine transferase, encoded by ACPL_1761.
- ATP C10H12N5O13P3 + Ammonium + Undecaprenyl-diphospho-N-acetylmuramoyl-(N-acetylglucosamine)-L-alanyl-gamma-D-glutamyl-L-lysyl-D-alanyl-D-alanine => ADP C10H12N5O10P2 + H+ + Phosphate + Undecaprenyl-diphospho-N-acetylmuramoyl-(N-acetylglucosamine)-L-alanyl-D-isoglutaminyl-L-lysyl-D-alanyl-D-alanine in the cytosol. Undecaprenyl-diphospho-N-acetylmuramoyl-N-acetylglucosamine-, encoded by ACPL_1564 or ACPL_1578.
- cytidine + UTP C9H11N2O15P3 <=> CMP C9H12N3O8P + UDP C9H11N2O12P2 in the cytosol. UTP cytidine 5'-phosphotransferase, encoded by ACPL_4365 or ACPL_5292.
- UDP-N-acetyl-D-mannosamine + Undecaprenyl diphospho N-acetyl-glucosamine <=> acgenol + UDP C9H11N2O12P2 in the cytosol. UDP-N-acetyl-D-mannosamine N-acetyl-beta-D-, encoded by ACPL_905.
- ptac + 45 UDPglucose <=> ptag + 45 UDP C9H11N2O12P2 in the cytosol. Polyglycerol-phosphate alpha-glucosyltransferase, encoded by ACPL_1663.
- palac + 24 UDPglucose <=> palacg + 24 UDP C9H11N2O12P2 in the cytosol. palmitoyl-lipoteichoic acid synthesis n=24 linked glucose substituted, encoded by ACPL_1663.
- mlpac + 24 UDPglucose <=> mlpacg + 24 UDP C9H11N2O12P2 in the cytosol. myristoyl-lipoteichoic acid synthesis n=24 linked glucose substituted, encoded by ACPL_1663.
- stlpac + 24 UDPglucose <=> stlpacg + 24 UDP C9H11N2O12P2 in the cytosol. stearoyl-lipoteichoic acid synthesis n=24 linked glucose substituted, encoded by ACPL_1663.
- isopac + 24 UDPglucose <=> isopacg + 24 UDP C9H11N2O12P2 in the cytosol. isoheptadecanoyl-lipoteichoic acid synthesis n=24 linked glucose substituted, encoded by ACPL_1663.
- aclchac + 24 UDPglucose <=> aclchacg + 24 UDP C9H11N2O12P2 in the cytosol. anteisoheptadecanoyl-lipoteichoic acid synthesis n=24 linked glucose substituted, encoded by ACPL_1663.
- isocpac + 24 UDPglucose <=> isocpacg + 24 UDP C9H11N2O12P2 in the cytosol. isotetradecanoyl-lipoteichoic acid synthesis n=24 linked glucose substituted, encoded by ACPL_1663.
- isopa + 24 UDPglucose <=> isopags + 24 UDP C9H11N2O12P2 in the cytosol. isopentadecanoyl-lipoteichoic acid synthesis n=24 linked glucose substituted, encoded by ACPL_1663.
- antepac + 24 UDPglucose <=> antepacg + 24 UDP C9H11N2O12P2 in the cytosol. anteisopentadecanoyl-lipoteichoic acid synthesis n=24 linked glucose substituted, encoded by ACPL_1663.
- isacid + 24 UDPglucose <=> isohexac + 24 UDP C9H11N2O12P2 in the cytosol. isohexadecanoyl-lipoteichoic acid synthesis n=24 linked glucose substituted, encoded by ACPL_1663.
- ATP C10H12N5O13P3 + cytidine => ADP C10H12N5O10P2 + CMP C9H12N3O8P in the cytosol. uridine kinase, encoded by ACPL_4365.
- cytidine + H2O + H+ => Ammonium + Uridine in the cytosol. cytidine deaminase, encoded by ACPL_7768.
- cytidine + GTP C10H12N5O14P3 => CMP C9H12N3O8P + GDP C10H12N5O11P2 in the cytosol. GTP cytidine 5'-phosphotransferase, encoded by ACPL_4365 or ACPL_5292.
- H2O + pgp => H+ + pg + Phosphate in the cytosol. phosphatidylglycerophosphatase, no gene assigned.
- cdpdag + pg => CMP C9H12N3O8P + dpg in the cytosol. phosphatidylglycerol 3-phosphatidyltransferase, no gene assigned.
- 0.154 aic150acp + 0.2009 aic170acp + 0.0168 c140acp + 0.2686 c160acp + 0.0268 c171acp + 0.0434 c180acp + 0.0345 c181acp + Glycerol 3-phosphate + 0.1407 ic150acp + 0.1143 ic170acp => 1-Acyl-sn-glycerol 3-phosphate + Acyl carrier Protein + H+ in the cytosol. sn-glycerol-3-phosphate 1-O-acyltransferase, encoded by ACPL_7319.
- 1-Acyl-sn-glycerol 3-phosphate + 0.154 aic150acp + 0.2009 aic170acp + 0.0168 c140acp + 0.2686 c160acp + 0.0268 c171acp + 0.0434 c180acp + 0.0345 c181acp + 0.1407 ic150acp + 0.1143 ic170acp => 12dag3p + Acyl carrier Protein in the cytosol. 1-acylglycerol-3-phosphate O-acyltransferase, encoded by ACPL_1680 or ACPL_1367.
- 12dag3p + CTP C9H12N3O14P3 => cdpdag + Diphosphate in the cytosol. phosphatidate cytidylyltransferase, encoded by ACPL_7257.
- cdpdag + Myo-Inositol => CMP C9H12N3O8P + pil in the cytosol. phosphatidylinositol synthase, no gene assigned.
- H2O + pil => 12dgr + mi1p-D in the cytosol. 1-Phosphatidyl-D-myo-inositol inositolphosphohydrolase, encoded by ACPL_2371 or ACPL_5685.
- 12dgr + 0.154 aic150acp + 0.2009 aic170acp + 0.0168 c140acp + 0.2686 c160acp + 0.0268 c171acp + 0.0434 c180acp + 0.0345 c181acp + 0.1407 ic150acp + 0.1143 ic170acp => Acyl carrier Protein + triglyc in the cytosol. diacylglycerol O-acyltransferase, no gene assigned.
- 12dgr + H2O => 0.154 aic150acp + 0.2009 aic170acp + 0.0168 c140acp + 0.2686 c160acp + 0.0268 c171acp + 0.0434 c180acp + 0.0345 c181acp + glyceride + 0.1407 ic150acp + 0.1143 ic170acp in the cytosol. 1,2-diacyl-sn-glycerol acylhydrolase, no gene assigned.
- ic150acp <=> aic150acp in the cytosol. rxsp0477, no gene assigned.
- ic170acp <=> aic170acp in the cytosol. rxsp0481, no gene assigned.
- c140acp + H+ + Malonyl acyl carrier protein => 3 Oxohexadecanoyl acp + Acyl carrier Protein + CO2 in the cytosol. Tetradecanoyl-acyl-carrier protein malonyl-acyl-carrier-protein, encoded by (ACPL_1522 and ACPL_1524) or (ACPL_1522 and ACPL_1524 and ACPL_1987 and ACPL_4732 and ACPL_5028) or (ACPL_1987 and ACPL_5028) or (ACPL_4732 and ACPL_5028).
- 3R 3 Hydroxypalmitoyl acyl carrier protein + NADP+ <=> 3 Oxohexadecanoyl acp + H+ + NADPH in the cytosol. 3R-3-Hydroxypalmitoyl-acyl-carrier-protein NADP oxidoreductase, encoded by (ACPL_1893 and ACPL_1898) or ACPL_1917 or ACPL_7517 or ACPL_3900 or ACPL_4175 or ACPL_4252 or ACPL_4566 or ACPL_4954 or ACPL_5498 or (ACPL_703 and ACPL_4566) or ACPL_6089 or ACPL_6169 or ACPL_7517 or ACPL_7641 or ACPL_7664.
- c140acp + CoA => Acyl carrier Protein + Tetradecanoyl-CoA (n-C14:0CoA) in the cytosol. tetradecanoyl-ACP acyl-carrier-protein transferase, encoded by ACPL_1525 or ACPL_6051 or ACPL_6052 or ACPL_6053 or ACPL_6054 or ACPL_6055 or ACPL_6078 or ACPL_6082 or ACPL_6147 or ACPL_6148 or ACPL_6149.
- FAD + Tetradecanoyl-CoA (n-C14:0CoA) => FADH2 + Trans-Tetradec-2-enoyl-CoA in the cytosol. acyl-CoA dehydrogenase, encoded by ACPL_978 or ACPL_2420 or ACPL_149 or ACPL_7666 or ACPL_7667.
- (S)-3-Hydroxytetradecanoyl-CoA <=> H2O + Trans-Tetradec-2-enoyl-CoA in the cytosol. S-3-Hydroxytetradecanoyl-CoA hydro-lyase, encoded by ACPL_1890 or ACPL_2436 or ACPL_4506 or ACPL_7091 or ACPL_7403 or ACPL_7846.
- H+ + NADH + Trans-Tetradec-2-enoyl-CoA => NAD+ + Tetradecanoyl-CoA (n-C14:0CoA) in the cytosol. acyl-CoA dehydrogenase tetradecanoyl-CoA, encoded by ACPL_2814 or ACPL_4679 or ACPL_978.
- Glycerol 3-phosphate + Tetradecanoyl-CoA (n-C14:0CoA) => 1-tetradecanoyl-sn-glycerol 3-phosphate + CoA in the cytosol. myristoyl-glycerol-3-phosphate O-acyltransferase, encoded by ACPL_7319.
- 1-tetradecanoyl-sn-glycerol 3-phosphate + c140acp => Acyl carrier Protein + 1,2-ditetradecanoyl-sn-glycerol 3-phosphate in the cytosol. 1-tetradecanoyl-sn-glycerol 3-phosphate O-acyltransferase n-C14 0, encoded by ACPL_1367 or ACPL_1680 or ACPL_4344 or ACPL_6459 or ACPL_7339 or ACPL_7542 or ACPL_7622.
- CTP C9H12N3O14P3 + 1,2-ditetradecanoyl-sn-glycerol 3-phosphate <=> CDP-1,2-ditetradecanoylglycerol + Diphosphate in the cytosol. CDP-diacylglycerol synthetase n-C14 0, encoded by ACPL_7257.
- 1-tetradecanoyl-sn-glycerol 3-phosphate + H2O <=> Glycerol 3-phosphate + H+ + Tetradecanoate (n-C14:0) in the cytosol. Lysophospholipase L1 2-acylglycerophosphotidate n-C14 0 periplasm, encoded by ACPL_1289 or ACPL_6313.
- c120acp + Glycerol 3-phosphate => 1-dodecanoyl-sn-glycerol 3-phosphate + Acyl carrier Protein in the cytosol. glycerol-3-phosphate acyltransferase C12 0, encoded by ACPL_7319.
- 1-dodecanoyl-sn-glycerol 3-phosphate + H2O <=> Dodecanoate (n-C12:0) + Glycerol 3-phosphate + H+ in the cytosol. Lysophospholipase L1 2-acylglycerophosphotidate n-C12 0 periplasm, encoded by ACPL_1289 or ACPL_6313.
- ATP C10H12N5O13P3 + CoA + Dodecanoate (n-C12:0) + H+ => AMP C10H12N5O7P + Dodecanoyl CoA n C120CoA C33H54N7O17P3S + Diphosphate in the cytosol. acylCoA synthases, encoded by ACPL_1791 or ACPL_4548.
- Dodecanoyl CoA n C120CoA C33H54N7O17P3S + FAD => FADH2 + trans-dd2coa in the cytosol. acyl-CoA dehydrogenase, encoded by ACPL_978 or ACPL_2420 or ACPL_149 or ACPL_7666 or ACPL_7667.
- (S)-3-Hydroxydodecanoyl-CoA <=> H2O + trans-dd2coa in the cytosol. S-3-Hydroxydodecanoyl-CoA hydro-lyase, encoded by ACPL_1890 or ACPL_2436 or ACPL_4506 or ACPL_7091 or ACPL_7403 or ACPL_7846.
- H+ + NADH + trans-dd2coa => Dodecanoyl CoA n C120CoA C33H54N7O17P3S + NAD+ in the cytosol. acyl-CoA dehydrogenase dodecanoyl-CoA, encoded by ACPL_2814 or ACPL_4679 or ACPL_978.
- 1-Acyl-sn-glycero-3-phosphoethanolamine (n-C12:0) + H2O <=> Dodecanoate (n-C12:0) + Sn-Glycero-3-phosphoethanolamine + H+ in the cytosol. Lysophospholipase L1 2-acylglycerophosphoethanolamine n-C12 0 periplasm, encoded by ACPL_1289 or ACPL_6313.
- 1-Acyl-sn-glycero-3-phosphoglycerol (n-C12:0) + H2O <=> Dodecanoate (n-C12:0) + Glycerophosphoglycerol + H+ in the cytosol. Lysophospholipase L1 2-acylglycerophosphoglycerol n-C12 0 periplasm, encoded by ACPL_1289 or ACPL_6313.
- 2-dodecanoyl-sn-glycerol 3-phosphate + H2O <=> Dodecanoate (n-C12:0) + Glycerol 3-phosphate + H+ in the cytosol. Lysophospholipase L2 2-acylglycerophosphotidate n-C12 0, encoded by ACPL_1289 or ACPL_6313.
- 2-Acyl-sn-glycero-3-phosphoethanolamine (n-C12:0) + H2O <=> Dodecanoate (n-C12:0) + Sn-Glycero-3-phosphoethanolamine + H+ in the cytosol. Lysophospholipase L2 2-acylglycerophosphoethanolamine n-C12 0, encoded by ACPL_1289 or ACPL_6313.
- 2-Acyl-sn-glycero-3-phosphoglycerol (n-C12:0) + H2O <=> Dodecanoate (n-C12:0) + Glycerophosphoglycerol + H+ in the cytosol. Lysophospholipase L2 2-acylglycerophosphoglycerol n-C12 0, encoded by ACPL_1289 or ACPL_6313.
- Glycerophosphoglycerol + H2O <=> Glycerol 3-phosphate + Glycerol in the cytosol. Glycerophosphodiester phosphodiesterase Glycerophosphoglycerol, encoded by ACPL_5355 or ACPL_8296.
- c140acp + Glycerol 3-phosphate => 1-tetradecanoyl-sn-glycerol 3-phosphate + Acyl carrier Protein in the cytosol. glycerol-3-phosphate acyltransferase C14 0, encoded by ACPL_7319.
- 1-tetradecanoyl-sn-glycerol 3-phosphate + Tetradecanoyl-CoA (n-C14:0CoA) => CoA + 1,2-ditetradecanoyl-sn-glycerol 3-phosphate in the cytosol. myristoyl-1-acylglycerol-3-phosphate O-acyltransferase, encoded by ACPL_1367 or ACPL_1680 or ACPL_4344 or ACPL_6459 or ACPL_7339 or ACPL_7542 or ACPL_7622.
- Glycerol 3-phosphate + Tetradecanoyl acyl carrier protein => 1-tetradec-7-enoyl-sn-glycerol 3-phosphate + Acyl carrier Protein in the cytosol. glycerol-3-phosphate acyltransferase C14 1, encoded by ACPL_7319.
- 1-tetradec-7-enoyl-sn-glycerol 3-phosphate + Tetradecanoyl acyl carrier protein => Acyl carrier Protein + 1,2-ditetradec-7-enoyl-sn-glycerol 3-phosphate in the cytosol. 1-tetradec-7-enoyl-sn-glycerol 3-phosphate O-acyltransferase n-C14 1, encoded by ACPL_1367 or ACPL_1680 or ACPL_4344 or ACPL_6459 or ACPL_7339 or ACPL_7542 or ACPL_7622.
- CTP C9H12N3O14P3 + 1,2-ditetradec-7-enoyl-sn-glycerol 3-phosphate <=> CDP-1,2-ditetradec-7-enoylglycerol + Diphosphate in the cytosol. CDP-diacylglycerol synthetase n-C14 1, encoded by ACPL_7257.
- 1-tetradec-7-enoyl-sn-glycerol 3-phosphate + H2O <=> Glycerol 3-phosphate + H+ + Tetradecenoate (n-C14:1) in the cytosol. Lysophospholipase L1 2-acylglycerophosphotidate n-C14 1 periplasm, encoded by ACPL_1289 or ACPL_6313.
- Glycerol 3-phosphate + Palmitoyl-[acp] => 1-hexadecanoyl-sn-glycerol 3-phosphate + Acyl carrier Protein in the cytosol. glycerol-3-phosphate acyltransferase C16 0, encoded by ACPL_7319.
- 1-hexadecanoyl-sn-glycerol 3-phosphate + H2O <=> Glycerol 3-phosphate + H+ + Hexadecanoate (n-C16:0) in the cytosol. Lysophospholipase L1 2-acylglycerophosphotidate n-C16 0 periplasm, encoded by ACPL_1289 or ACPL_6313.
- 2-tetradecanoyl-sn-glycerol 3-phosphate + H2O <=> Glycerol 3-phosphate + H+ + Tetradecanoate (n-C14:0) in the cytosol. Lysophospholipase L2 2-acylglycerophosphotidate n-C14 0, encoded by ACPL_1289 or ACPL_6313.
- 2-tetradec-7-enoyl-sn-glycerol 3-phosphate + H2O <=> Glycerol 3-phosphate + H+ + Tetradecenoate (n-C14:1) in the cytosol. Lysophospholipase L2 2-acylglycerophosphotidate n-C14 1, encoded by ACPL_1289 or ACPL_6313.
- 2-hexadecanoyl-sn-glycerol 3-phosphate + H2O <=> Glycerol 3-phosphate + H+ + Hexadecanoate (n-C16:0) in the cytosol. Lysophospholipase L2 2-acylglycerophosphotidate n-C16 0, encoded by ACPL_1289 or ACPL_6313.
- Iso C170 CoA C38H64N7O17P3S1 + Glycerol 3-phosphate => CoA + isoylgl3p in the cytosol. isoheptadecanoyl-glycerol-3-phosphate O-acyltransferase, encoded by ACPL_7319.
- Anteiso C170 CoA C38H64N7O17P3S1 + Glycerol 3-phosphate => apgl3p + CoA in the cytosol. anteisoheptadecanoyl-glycerol-3-phosphate O-acyltransferase, encoded by ACPL_7319.
- apgl3p + Anteiso C170 CoA C38H64N7O17P3S1 => CoA + dpgl3p in the cytosol. anteisoheptadecanoyl-1-acylglycerol-3-phosphate O-acyltransferase, encoded by ACPL_1367 or ACPL_1680 or ACPL_4344 or ACPL_6459 or ACPL_7339 or ACPL_7542 or ACPL_7622.
- CTP C9H12N3O14P3 + dpgl3p <=> cdpgl + Diphosphate in the cytosol. anteisoheptadecanoyl-phosphatidate cytidylyltransferase, encoded by ACPL_7257.
- Iso C140 CoA C35H58N7O17P3S1 + Glycerol 3-phosphate => CoA + isotylgl3p in the cytosol. isotetradecanoyl-glycerol-3-phosphate O-acyltransferase, encoded by ACPL_7319.
- Iso C140 CoA C35H58N7O17P3S1 + isotylgl3p => CoA + diicagl3p in the cytosol. isotetradecanoyl-1-acylglycerol-3-phosphate O-acyltransferase, encoded by ACPL_1367 or ACPL_1680 or ACPL_4344 or ACPL_6459 or ACPL_7339 or ACPL_7542 or ACPL_7622.
- CTP C9H12N3O14P3 + diicagl3p <=> cdpdylgl + Diphosphate in the cytosol. isotetradecanoyl-phosphatidate cytidylyltransferase, encoded by ACPL_7257.
- Anteiso C150 CoA C36H60N7O17P3S1 + Glycerol 3-phosphate => antigl3p + CoA in the cytosol. anteisopentadecanoyl-glycerol-3-phosphate O-acyltransferase, encoded by ACPL_7319.
- antigl3p + Anteiso C150 CoA C36H60N7O17P3S1 => CoA + dpcaygl3p in the cytosol. anteisopentadecanoyl-1-acylglycerol-3-phosphate O-acyltransferase, encoded by ACPL_1367 or ACPL_1680 or ACPL_4344 or ACPL_6459 or ACPL_7339 or ACPL_7542 or ACPL_7622.
- CTP C9H12N3O14P3 + dpcaygl3p <=> cdpdgl + Diphosphate in the cytosol. anteisopentadecanoyl-phosphatidate cytidylyltransferase, encoded by ACPL_7257.
- Iso C160 CoA C37H62N7O17P3S1 + Glycerol 3-phosphate => CoA + isogl3p in the cytosol. isohexadecanoyl-glycerol-3-phosphate O-acyltransferase, encoded by ACPL_7319.
- Iso C160 CoA C37H62N7O17P3S1 + isogl3p => CoA + dcgl3p in the cytosol. isohexadecanoyl-1-acylglycerol-3-phosphate O-acyltransferase, encoded by ACPL_1367 or ACPL_1680 or ACPL_4344 or ACPL_6459 or ACPL_7339 or ACPL_7542 or ACPL_7622.
- CTP C9H12N3O14P3 + dcgl3p <=> cdpdhgl + Diphosphate in the cytosol. isohexadecanoyl-phosphatidate cytidylyltransferase, encoded by ACPL_7257.
- Glycerol 3-phosphate + Ubiquinone-8 => Dihydroxyacetone phosphate + Ubiquinol-8 in the cytosol. Glycerol-3-phosphate dehydrogenase, encoded by ACPL_5625 or ACPL_3763 or ACPL_3763.
- Dihydroxyacetone phosphate + Iminoaspartate => 2 H2O + H+ + Phosphate + Quinolinate in the cytosol. quinolinate synthase, encoded by ACPL_1635.
- 2 H+ + 5-Phospho-alpha-D-ribose 1-diphosphate + Quinolinate => CO2 + Nicotinate D-ribonucleotide + Diphosphate in the cytosol. Nicotinate-nucleotide pyrophosphate phosphoribosyltransferase, encoded by ACPL_8060.